One subsystem of pseudomodel (karthik1290/Metrec), a genome-scale metabolic model of Pseudomonas aeruginosa PAO1: 10 reactions and 6 genes.

- H2O + S-Adenosyl-L-homocysteine ⇌ Adenosine + L-Homocysteine in the cytoplasm or cytosol. adenosylhomocysteinase (EC 3.3.1.1), encoded by sahH.
- H2O + L-Cystathionine ⇌ Ammonium + Pyruvate + L-Homocysteine in the cytoplasm or cytosol. cystathionine b-lyase reversible (EC 4.4.1.8), encoded by PA0400.
- L-Homocysteine + 5-Methyltetrahydrofolate → H+ + L-Methionine + 5,6,7,8-Tetrahydrofolate in the cytoplasm or cytosol. methionine synthase (EC 2.1.1.13), encoded by metH.
- H2O + ATP + L-Methionine → Phosphate + S-Adenosyl-L-methionine + Diphosphate in the cytoplasm or cytosol. methionine adenosyltransferase (EC 2.5.1.6), encoded by metK.
- L-Homocysteine + 5-Methyltetrahydropteroyltri-L-glutamate → L-Methionine + Tetrahydropteroyltri-L-glutamate in the cytoplasm or cytosol. 5-methyltetrahydropteroyltriglutamate-homocysteine S-methyltransferase (EC 2.1.1.14), encoded by metE.
- Acetyl-CoA + L-Homoserine ⇌ CoA + O-Acetyl-L-homoserine in the cytoplasm or cytosol. Acetyl-CoA:L-homoserine O-acetyltransferase (EC 2.3.1.31), encoded by metX.
- O-Acetyl-L-homoserine + L-Cysteine → H+ + Acetate + L-Cystathionine in the cytoplasm or cytosol. O-acetylhomoserine lysase (L-cysteine) (EC 4.2.99.9), encoded by PA0400.
- H2O + L-Cystathionine → Ammonium + 2-Oxobutanoate + L-Cysteine in the cytoplasm or cytosol. cystathionine g-lyase (EC 4.4.1.1), encoded by PA0400.
- L-Cysteine + O-Succinyl-L-homoserine → H+ + L-Cystathionine + Succinate in the cytoplasm or cytosol. O-succinylhomoserine lyase (L-cysteine) (EC 4.2.99.9), encoded by PA0400.
- Succinyl-CoA + L-Homoserine → CoA + O-Succinyl-L-homoserine in the cytoplasm or cytosol. homoserine O-succinyltransferase (EC 2.3.1.46), encoded by metX.

Genes: sahH, PA0400, metX, metK, metH, metE

Subsystem: Methionine Metabolism